gluconeogenesis III in an organism or community that the file does not name
Subsystem of N_pharaonis_iOG654 (ankueken/SCC), a genome-scale metabolic model of an organism or community that the file does not name. It holds 3 reactions and 1 gene.
The model file names no subsystems; reactions are grouped by the subsystem or pathway that their identifiers have in BiGG, VMH, KEGG or MetaCyc, so a group may be only a fragment of its pathway.

- H2O + alpha-D-Glucose 6-phosphate + Enzyme_GPR_523 -> Enzyme_GPR_523_complex. D-Glucose-6-phosphate phosphohydrolase_k1, encoded by Empty_grRule_57.
- Enzyme_GPR_523_complex -> H2O + alpha-D-Glucose 6-phosphate + Enzyme_GPR_523. D-Glucose-6-phosphate phosphohydrolase_k1, encoded by Empty_grRule_57.
- Enzyme_GPR_523_complex -> Orthophosphate + D-Glucose + Enzyme_GPR_523. D-Glucose-6-phosphate phosphohydrolase_k2, encoded by Empty_grRule_57.